EMBL GEMs Fusobacterium massiliense Marseille P2749: Transport, Inner Membrane
Organism: Fusobacterium massiliense Marseille P2749
87 reactions and 30 genes.
The model file names no subsystems; reactions are grouped by the subsystem or pathway that their identifiers have in BiGG, VMH, KEGG or MetaCyc, so a group may be only a fragment of its pathway.

- 2-octadecanoyl-sn-glycerol 3-phosphate [periplasm] → 2-octadecanoyl-sn-glycerol 3-phosphate [cytosol]. 2-Acyl-sn-glycero-3-phosphatidate (n-C18:0) transporter via facilitated diffusion (periplasm), no gene assigned.
- 2-octadec-11-enoyl-sn-glycerol 3-phosphate [periplasm] → 2-octadec-11-enoyl-sn-glycerol 3-phosphate [cytosol]. 2-Acyl-sn-glycero-3-phosphatidate (n-C18:1) transporter via facilitated diffusion (periplasm), no gene assigned.
- 2-Acyl-sn-glycero-3-phosphoethanolamine (n-C12:0) [periplasm] → 2-Acyl-sn-glycero-3-phosphoethanolamine (n-C12:0) [cytosol]. 2-Acyl-sn-glycero-3-phosphoethanolamine (n-C12:0) transporter via facilitated diffusion (periplasm), no gene assigned.
- 2-Acyl-sn-glycero-3-phosphoethanolamine (n-C14:0) [periplasm] → 2-Acyl-sn-glycero-3-phosphoethanolamine (n-C14:0) [cytosol]. 2-Acyl-sn-glycero-3-phosphoethanolamine (n-C14:0) transporter via facilitated diffusion (periplasm), no gene assigned.
- 2-Acyl-sn-glycero-3-phosphoethanolamine (n-C14:1) [periplasm] → 2-Acyl-sn-glycero-3-phosphoethanolamine (n-C14:1) [cytosol]. 2-Acyl-sn-glycero-3-phosphoethanolamine (n-C14:1) transporter via facilitated diffusion (periplasm), no gene assigned.
- 2-Acyl-sn-glycero-3-phosphoethanolamine (n-C16:0) [periplasm] → 2-Acyl-sn-glycero-3-phosphoethanolamine (n-C16:0) [cytosol]. 2-Acyl-sn-glycero-3-phosphoethanolamine (n-C16:0) transporter via facilitated diffusion (periplasm), no gene assigned.
- 2-Acyl-sn-glycero-3-phosphoethanolamine (n-C16:1) [periplasm] → 2-Acyl-sn-glycero-3-phosphoethanolamine (n-C16:1) [cytosol]. 2-Acyl-sn-glycero-3-phosphoethanolamine (n-C16:1) transporter via facilitated diffusion (periplasm), no gene assigned.
- 2-Acyl-sn-glycero-3-phosphoethanolamine (n-C18:0) [periplasm] → 2-Acyl-sn-glycero-3-phosphoethanolamine (n-C18:0) [cytosol]. 2-Acyl-sn-glycero-3-phosphoethanolamine (n-C18:0) transporter via facilitated diffusion (periplasm), no gene assigned.
- 2-Acyl-sn-glycero-3-phosphoethanolamine (n-C18:1) [periplasm] → 2-Acyl-sn-glycero-3-phosphoethanolamine (n-C18:1) [cytosol]. 2-Acyl-sn-glycero-3-phosphoethanolamine (n-C18:1) transporter via facilitated diffusion (periplasm), no gene assigned.
- 2-Acyl-sn-glycero-3-phosphoglycerol (n-C12:0) [periplasm] → 2-Acyl-sn-glycero-3-phosphoglycerol (n-C12:0) [cytosol]. 2-Acyl-sn-glycero-3-phosphoglycerol (n-C12:0) transporter via facilitated diffusion (periplasm), no gene assigned.
- 2-Acyl-sn-glycero-3-phosphoglycerol (n-C14:0) [periplasm] → 2-Acyl-sn-glycero-3-phosphoglycerol (n-C14:0) [cytosol]. 2-Acyl-sn-glycero-3-phosphoglycerol (n-C14:0) transporter via facilitated diffusion (periplasm), no gene assigned.
- 2-Acyl-sn-glycero-3-phosphoglycerol (n-C14:1) [periplasm] → 2-Acyl-sn-glycero-3-phosphoglycerol (n-C14:1) [cytosol]. 2-Acyl-sn-glycero-3-phosphoglycerol (n-C14:1) transporter via facilitated diffusion (periplasm), no gene assigned.
- 2-Acyl-sn-glycero-3-phosphoglycerol (n-C16:1) [periplasm] → 2-Acyl-sn-glycero-3-phosphoglycerol (n-C16:1) [cytosol]. 2-Acyl-sn-glycero-3-phosphoglycerol (n-C16:1) transporter via facilitated diffusion (periplasm), no gene assigned.
- 2-Acyl-sn-glycero-3-phosphoglycerol (n-C18:0) [periplasm] → 2-Acyl-sn-glycero-3-phosphoglycerol (n-C18:0) [cytosol]. 2-Acyl-sn-glycero-3-phosphoglycerol (n-C18:0) transporter via facilitated diffusion (periplasm), no gene assigned.
- 2-Acyl-sn-glycero-3-phosphoglycerol (n-C18:1) [periplasm] → 2-Acyl-sn-glycero-3-phosphoglycerol (n-C18:1) [cytosol]. 2-Acyl-sn-glycero-3-phosphoglycerol (n-C18:1) transporter via facilitated diffusion (periplasm), no gene assigned.
- Acetoacetate [periplasm] + H+ [periplasm] ⇌ Acetoacetate [cytosol] + H+ [cytosol]. Acetoacetate transport via proton symport  (periplasm), encoded by WP_074016486.1.
- Phosphoenolpyruvate [cytosol] + N-Acetyl-D-glucosamine [periplasm] → N-Acetyl-D-glucosamine 6-phosphate [cytosol] + Pyruvate [cytosol]. N-Acetyl-D-glucosamine transport via PEP:Pyr PTS  (periplasm), encoded by WP_074016117.1 and WP_074016490.1.
- H+ [periplasm] + Pyruvate [periplasm] ⇌ H+ [cytosol] + Pyruvate [cytosol]. Pyruvate reversible transport via proton symport (periplasm), no gene assigned.
- Acetate [periplasm] + H+ [periplasm] ⇌ Acetate [cytosol] + H+ [cytosol]. Acetate reversible transport via proton symport (periplasm), no gene assigned.
- Adenine [periplasm] + H+ [periplasm] ⇌ Adenine [cytosol] + H+ [cytosol]. Adenine transport via proton symport (reversible) (periplasm), encoded by WP_074016822.1.
- ATP [cytosol] + H2O [cytosol] + D-Alanyl-D-alanine [periplasm] → ADP [cytosol] + D-Alanyl-D-alanine [cytosol] + H+ [cytosol] + Phosphate [cytosol]. D-alanyl-D-alanine (DalaDala) transport via ABC system (periplasm), encoded by WP_074015866.1 and WP_074015867.1 and WP_074015868.1 and WP_074017029.1 and WP_074017030.1.
- L-Alanine [periplasm] + Sodium [periplasm] → L-Alanine [cytosol] + Sodium [cytosol]. L-alanine transport in via sodium symport (periplasm), encoded by WP_074016933.1.
- Agmatine [cytosol] + L-Arginine [periplasm] ⇌ L-Arginine [cytosol] + Agmatine [periplasm]. Arginine/agmatine antiport (periplasm), no gene assigned.
- L-Aspartate [periplasm] + 2 H+ [periplasm] → L-Aspartate [cytosol] + 2 H+ [cytosol]. Aspartate transport via proton symport (2 H) (periplasm), no gene assigned.
- Butyrate (n-C4:0) [periplasm] + H+ [periplasm] ⇌ Butyrate (n-C4:0) [cytosol] + H+ [cytosol]. Butyrate transport via proton symport, reversible (periplasm), encoded by WP_074016486.1.
- ATP [cytosol] + H2O [cytosol] + Cys-Gly [periplasm] → ADP [cytosol] + Cys-Gly [cytosol] + H+ [cytosol] + Phosphate [cytosol]. L-Cysteinylglycine (Cys-Gly) transport via ABC system (periplasm), encoded by WP_074015866.1 and WP_074015867.1 and WP_074015868.1 and WP_074017029.1 and WP_074017030.1.
- CO2 [periplasm] ⇌ CO2 [cytosol]. CO2 transporter via diffusion (periplasm), spontaneous (no gene).
- Ethanol [periplasm] ⇌ Ethanol [cytosol]. Ethanol reversible transport via diffusion (periplasm), spontaneous (no gene).
- GTP [cytosol] + H2O [cytosol] + Fe2+ [periplasm] → Fe2+ [cytosol] + GDP [cytosol] + H+ [cytosol] + Phosphate [cytosol]. Iron (II) transport via ABC system (GTP) (periplasm), encoded by WP_074017307.1.
- GTP [cytosol] + H2O [cytosol] + Fe3+ [periplasm] → Fe3+ [cytosol] + GDP [cytosol] + H+ [cytosol] + Phosphate [cytosol]. Iron (III) transport via ABC system (GTP) (periplasm), encoded by WP_074017307.1.
- Formate [cytosol] → Formate [periplasm]. Formate transport via diffusion (cytoplasm to periplasm), no gene assigned.
- ATP [cytosol] + H2O [cytosol] + D-Galactose [periplasm] → ADP [cytosol] + D-Galactose [cytosol] + H+ [cytosol] + Phosphate [cytosol]. D-galactose transport via ABC system (periplasm) (EC 3.6.3.17), encoded by WP_074016129.1 and WP_074016130.1 and WP_074016131.1.
- ATP [cytosol] + H2O [cytosol] + D-Glucose [periplasm] → ADP [cytosol] + D-Glucose [cytosol] + H+ [cytosol] + Phosphate [cytosol]. D-glucose transport via ABC system (periplasm) (EC 3.6.3.17), encoded by WP_074016129.1 and WP_074016130.1 and WP_074016131.1.
- D-Gluconate [periplasm] + H+ [periplasm] ⇌ D-Gluconate [cytosol] + H+ [cytosol]. D-gluconate transport via proton symport, reversible (periplasm), encoded by WP_074016613.1.
- Phosphoenolpyruvate [cytosol] + D-Glucose [periplasm] → D-Glucose 6-phosphate [cytosol] + Pyruvate [cytosol]. D-glucose transport via PEP:Pyr PTS (periplasm), encoded by WP_074016117.1 and WP_074017194.1.
- D-Glucuronate [periplasm] + H+ [periplasm] ⇌ D-Glucuronate [cytosol] + H+ [cytosol]. D-glucuronate transport via proton symport, reversible (periplasm), no gene assigned.
- L-Glutamate [periplasm] + Sodium [periplasm] → L-Glutamate [cytosol] + Sodium [cytosol]. Na+/glutamate symport (periplasm), encoded by WP_074017140.1.
- Glycerol [cytosol] ⇌ Glycerol [periplasm]. Glycerol transport via channel (periplasm), spontaneous (no gene).
- Glycine [periplasm] + Sodium [periplasm] → Glycine [cytosol] + Sodium [cytosol]. Glycine transport in via sodium symport (periplasm), encoded by WP_074016933.1.
- Guanine [periplasm] ⇌ Guanine [cytosol]. Guanine transport via diffusion (periplasm), no gene assigned.
- H2O [periplasm] ⇌ H2O [cytosol]. H2O transport via diffusion (periplasm), spontaneous (no gene).
- H2 [periplasm] ⇌ H2 [cytosol]. Hydrogen transport diffusion (periplasm), spontaneous (no gene).
- H+ [periplasm] + Hexanoate (n-C6:0) [periplasm] ⇌ H+ [cytosol] + Hexanoate (n-C6:0) [cytosol]. Hexanoate transport via proton symport, reversible (periplasm), encoded by WP_074016486.1.
- Hypoxanthine [periplasm] ⇌ Hypoxanthine [cytosol]. Hypoxanthine transport (periplasm), no gene assigned.
- H+ [periplasm] + L-Isoleucine [periplasm] ⇌ H+ [cytosol] + L-Isoleucine [cytosol]. L-isoleucine reversible transport via proton symport (periplasm), no gene assigned.
- ATP [cytosol] + H2O [cytosol] + KDO(2)-lipid IV(A) [cytosol] → ADP [cytosol] + H+ [cytosol] + Phosphate [cytosol] + KDO(2)-lipid IV(A) [periplasm]. KDO(2)-lipid IV A transport via ABC system (periplasm), encoded by WP_074016005.1 or WP_074016907.1.
- H+ [periplasm] + L-Leucine [periplasm] ⇌ H+ [cytosol] + L-Leucine [cytosol]. L-leucine reversible transport via proton symport (periplasm), no gene assigned.
- Methanol [periplasm] ⇌ Methanol [cytosol]. Methanol reversible transport via diffusion (periplasm), spontaneous (no gene).
- H+ [periplasm] + Mn2+ [periplasm] → H+ [cytosol] + Mn2+ [cytosol]. Manganese (Mn+2) transport in via proton symport (periplasm), no gene assigned.
- H+ [periplasm] + Nitrate [periplasm] → H+ [cytosol] + Nitrate [cytosol]. Nitrate transport in via proton symport (periplasm), no gene assigned.
- ATP [cytosol] + H2O [cytosol] + 1,2-dioctadecanoyl-sn-glycerol 3-phosphate [cytosol] → ADP [cytosol] + H+ [cytosol] + Phosphate [cytosol] + 1,2-dioctadecanoyl-sn-glycerol 3-phosphate [periplasm]. Phosphatidate transport via ABC system (n-C18:0, periplasm), encoded by WP_074016005.1 or WP_074016907.1.
- ATP [cytosol] + H2O [cytosol] + 1,2-dioctadec-11-enoyl-sn-glycerol 3-phosphate [cytosol] → ADP [cytosol] + H+ [cytosol] + Phosphate [cytosol] + 1,2-dioctadec-11-enoyl-sn-glycerol 3-phosphate [periplasm]. Phosphatidate transport via ABC system (n-C18:1, periplasm), encoded by WP_074016005.1 or WP_074016907.1.
- ATP [cytosol] + H2O [cytosol] + Phosphatidylethanolamine (didodecanoyl, n-C12:0) [cytosol] → ADP [cytosol] + H+ [cytosol] + Phosphate [cytosol] + Phosphatidylethanolamine (didodecanoyl, n-C12:0) [periplasm]. Phosphatidylethanolamine transport via ABC system (n-C12:0, periplasm), encoded by WP_074016005.1 or WP_074016787.1 or WP_074016907.1.
- ATP [cytosol] + H2O [cytosol] + Phosphatidylethanolamine (ditetradecanoyl, n-C14:0) [cytosol] → ADP [cytosol] + H+ [cytosol] + Phosphate [cytosol] + Phosphatidylethanolamine (ditetradecanoyl, n-C14:0) [periplasm]. Phosphatidylethanolamine transport via ABC system (n-C14:0, periplasm), encoded by WP_074016005.1 or WP_074016907.1.
- ATP [cytosol] + H2O [cytosol] + Phosphatidylethanolamine (ditetradec-7-enoyl, n-C14:1) [cytosol] → ADP [cytosol] + H+ [cytosol] + Phosphate [cytosol] + Phosphatidylethanolamine (ditetradec-7-enoyl, n-C14:1) [periplasm]. Phosphatidylethanolamine transport via ABC system (n-C14:1, periplasm), encoded by WP_074016005.1 or WP_074016907.1.
- ATP [cytosol] + H2O [cytosol] + Phosphatidylethanolamine (dihexadecanoyl, n-C16:0) [cytosol] → ADP [cytosol] + H+ [cytosol] + Phosphate [cytosol] + Phosphatidylethanolamine (dihexadecanoyl, n-C16:0) [periplasm]. Phosphatidylethanolamine transport via ABC system (n-C16:0, periplasm), encoded by WP_074016005.1 or WP_074016787.1 or WP_074016907.1.
- ATP [cytosol] + H2O [cytosol] + Phosphatidylethanolamine (dihexadec-9enoyl, n-C16:1) [cytosol] → ADP [cytosol] + H+ [cytosol] + Phosphate [cytosol] + Phosphatidylethanolamine (dihexadec-9enoyl, n-C16:1) [periplasm]. Phosphatidylethanolamine transport via ABC system (n-C16:1, periplasm), encoded by WP_074016005.1 or WP_074016787.1 or WP_074016907.1.
- ATP [cytosol] + H2O [cytosol] + Phosphatidylethanolamine (dioctadecanoyl, n-C18:0) [cytosol] → ADP [cytosol] + H+ [cytosol] + Phosphate [cytosol] + Phosphatidylethanolamine (dioctadecanoyl, n-C18:0) [periplasm]. Phosphatidylethanolamine transport via ABC system (n-C18:0, periplasm), encoded by WP_074016005.1 or WP_074016787.1 or WP_074016907.1.
- ATP [cytosol] + H2O [cytosol] + Phosphatidylethanolamine (dioctadec-11-enoyl, n-C18:1) [cytosol] → ADP [cytosol] + H+ [cytosol] + Phosphate [cytosol] + Phosphatidylethanolamine (dioctadec-11-enoyl, n-C18:1) [periplasm]. Phosphatidylethanolamine transport via ABC system (n-C18:1, periplasm), encoded by WP_074016005.1 or WP_074016787.1 or WP_074016907.1.
- ATP [cytosol] + H2O [cytosol] + Phosphatidylglycerol (didodecanoyl, n-C12:0) [cytosol] → ADP [cytosol] + H+ [cytosol] + Phosphate [cytosol] + Phosphatidylglycerol (didodecanoyl, n-C12:0) [periplasm]. Phosphatidylglycerol transport via ABC system (n-C12:0, periplasm), encoded by WP_074016005.1 or WP_074016907.1.
- ATP [cytosol] + H2O [cytosol] + Phosphatidylglycerol (ditetradecanoyl, n-C14:0) [cytosol] → ADP [cytosol] + H+ [cytosol] + Phosphate [cytosol] + Phosphatidylglycerol (ditetradecanoyl, n-C14:0) [periplasm]. Phosphatidylglycerol transport via ABC system (n-C14:0, periplasm), encoded by WP_074016005.1 or WP_074016907.1.
- ATP [cytosol] + H2O [cytosol] + Phosphatidylglycerol (ditetradec-7-enoyl, n-C14:1) [cytosol] → ADP [cytosol] + H+ [cytosol] + Phosphate [cytosol] + Phosphatidylglycerol (ditetradec-7-enoyl, n-C14:1) [periplasm]. Phosphatidylglycerol transport via ABC system (n-C14:1, periplasm), encoded by WP_074016005.1 or WP_074016907.1.
- ATP [cytosol] + H2O [cytosol] + Phosphatidylglycerol (dihexadecanoyl, n-C16:0) [cytosol] → ADP [cytosol] + H+ [cytosol] + Phosphate [cytosol] + Phosphatidylglycerol (dihexadecanoyl, n-C16:0) [periplasm]. Phosphatidylglycerol transport via ABC system (n-C16:0, periplasm), encoded by WP_074016005.1 or WP_074016907.1.
- ATP [cytosol] + H2O [cytosol] + Phosphatidylglycerol (dihexadec-9-enoyl, n-C16:1) [cytosol] → ADP [cytosol] + H+ [cytosol] + Phosphate [cytosol] + Phosphatidylglycerol (dihexadec-9-enoyl, n-C16:1) [periplasm]. Phosphatidylglycerol transport via ABC system (n-C16:1, periplasm), encoded by WP_074016005.1 or WP_074016907.1.
- ATP [cytosol] + H2O [cytosol] + Phosphatidylglycerol (dioctadecanoyl, n-C18:0) [cytosol] → ADP [cytosol] + H+ [cytosol] + Phosphate [cytosol] + Phosphatidylglycerol (dioctadecanoyl, n-C18:0) [periplasm]. Phosphatidylglycerol transport via ABC system (n-C18:0, periplasm), encoded by WP_074016005.1 or WP_074016907.1.
- ATP [cytosol] + H2O [cytosol] + Phosphatidylglycerol (dioctadec-11-enoyl, n-C18:1) [cytosol] → ADP [cytosol] + H+ [cytosol] + Phosphate [cytosol] + Phosphatidylglycerol (dioctadec-11-enoyl, n-C18:1) [periplasm]. Phosphatidylglycerol transport via ABC system (n-C18:1, periplasm), encoded by WP_074016005.1 or WP_074016907.1.
- ATP [cytosol] + H2O [cytosol] + Phosphatidylglycerophosphate (didodecanoyl, n-C12:0) [cytosol] → ADP [cytosol] + H+ [cytosol] + Phosphate [cytosol] + Phosphatidylglycerophosphate (didodecanoyl, n-C12:0) [periplasm]. Phosphatidylglycerophosphate transport via ABC system (n-C12:0, periplasm), encoded by WP_074016005.1 or WP_074016787.1 or WP_074016907.1.
- ATP [cytosol] + H2O [cytosol] + Phosphatidylglycerophosphate (ditetradecanoyl, n-C14:0) [cytosol] → ADP [cytosol] + H+ [cytosol] + Phosphate [cytosol] + Phosphatidylglycerophosphate (ditetradecanoyl, n-C14:0) [periplasm]. Phosphatidylglycerophosphate transport via ABC system (n-C14:0, periplasm), encoded by WP_074016005.1 or WP_074016907.1.
- ATP [cytosol] + H2O [cytosol] + Phosphatidylglycerophosphate (ditetradec-7-enoyl, n-C14:1) [cytosol] → ADP [cytosol] + H+ [cytosol] + Phosphate [cytosol] + Phosphatidylglycerophosphate (ditetradec-7-enoyl, n-C14:1) [periplasm]. Phosphatidylglycerophosphate transport via ABC system (n-C14:1, periplasm), encoded by WP_074016005.1 or WP_074016907.1.
- ATP [cytosol] + H2O [cytosol] + Phosphatidylglycerophosphate (dihexadecanoyl, n-C16:0) [cytosol] → ADP [cytosol] + H+ [cytosol] + Phosphate [cytosol] + Phosphatidylglycerophosphate (dihexadecanoyl, n-C16:0) [periplasm]. Phosphatidylglycerophosphate transport via ABC system (n-C16:0, periplasm), encoded by WP_074016005.1 or WP_074016787.1 or WP_074016907.1.
- ATP [cytosol] + H2O [cytosol] + Phosphatidylglycerophosphate (dihexadec-9-enoyl, n-C16:1) [cytosol] → ADP [cytosol] + H+ [cytosol] + Phosphate [cytosol] + Phosphatidylglycerophosphate (dihexadec-9-enoyl, n-C16:1) [periplasm]. Phosphatidylglycerophosphate transport via ABC system (n-C16:1, periplasm), encoded by WP_074016005.1 or WP_074016787.1 or WP_074016907.1.
- ATP [cytosol] + H2O [cytosol] + Phosphatidylglycerophosphate (dioctadecanoyl, n-C18:0) [cytosol] → ADP [cytosol] + H+ [cytosol] + Phosphate [cytosol] + Phosphatidylglycerophosphate (dioctadecanoyl, n-C18:0) [periplasm]. Phosphatidylglycerophosphate transport via ABC system (n-C18:0, periplasm), encoded by WP_074016005.1 or WP_074016787.1 or WP_074016907.1.
- ATP [cytosol] + H2O [cytosol] + Phosphatidylglycerophosphate (dioctadec-11-enoyl, n-C18:1) [cytosol] → ADP [cytosol] + H+ [cytosol] + Phosphate [cytosol] + Phosphatidylglycerophosphate (dioctadec-11-enoyl, n-C18:1) [periplasm]. Phosphatidylglycerophosphate transport via ABC system (n-C18:1, periplasm), encoded by WP_074016005.1 or WP_074016787.1 or WP_074016907.1.
- ATP [cytosol] + H2O [cytosol] + Protoheme [cytosol] → ADP [cytosol] + H+ [cytosol] + Phosphate [cytosol] + Protoheme [periplasm]. Protoheme transport via ABC system (periplasm) (EC 3.6.3.41), encoded by WP_074016361.1 and WP_074017150.1 and WP_074017224.1.
- Sodium [periplasm] + (R)-Pantothenate [periplasm] → Sodium [cytosol] + (R)-Pantothenate [cytosol]. Pantothenate sodium symporter (periplasm), encoded by WP_074016793.1.
- H2O [cytosol] + Diphosphate [cytosol] → 2 Phosphate [cytosol] + H+ [periplasm]. Inorganic diphosphatase (one proton translocation) (periplasm) (EC 3.6.1.1), encoded by WP_074016287.1.
- Sodium [periplasm] + Propionate (n-C3:0) [periplasm] → Sodium [cytosol] + Propionate (n-C3:0) [cytosol]. Na+/Propionate symporter (periplasm), encoded by WP_074015956.1.
- ATP [cytosol] + H2O [cytosol] + L-Prolinylglycine [periplasm] → ADP [cytosol] + H+ [cytosol] + Phosphate [cytosol] + L-Prolinylglycine [cytosol]. L-Prolinylglycine (Pro-Gly) transport via ABC system (periplasm), encoded by WP_074015866.1 and WP_074015867.1 and WP_074015868.1 and WP_074017029.1 and WP_074017030.1.
- H+ [periplasm] + L-Proline [periplasm] ⇌ H+ [cytosol] + L-Proline [cytosol]. L-proline reversible transport via proton symport (periplasm), no gene assigned.
- Sodium [periplasm] + L-Proline [periplasm] → Sodium [cytosol] + L-Proline [cytosol]. Na+/Proline-L symporter (periplasm), encoded by WP_074015956.1.
- ATP [cytosol] + H2O [cytosol] + D-Ribose [periplasm] → ADP [cytosol] + H+ [cytosol] + Phosphate [cytosol] + D-Ribose [cytosol]. D-ribose transport via ABC system (periplasm) (EC 3.6.3.17), encoded by WP_074016559.1.
- Toluene [periplasm] ⇌ Toluene [cytosol]. Toluene transport via diffusion, no gene assigned.
- H+ [periplasm] + L-Valine [periplasm] ⇌ H+ [cytosol] + L-Valine [cytosol]. L-valine reversible transport via proton symport (periplasm), no gene assigned.
- ATP [cytosol] + H2O [cytosol] + Chromate [periplasm] → ADP [cytosol] + H+ [cytosol] + Phosphate [cytosol] + Chromate [cytosol]. Chromate transport via ABC system (periplasm), no gene assigned.
- H+ [periplasm] + Chromate [cytosol] → H+ [cytosol] + Chromate [periplasm]. Chromate transport out via proton antiport (cytoplasm to periplasm), encoded by WP_074017078.1 and WP_074017079.1.
- ATP [cytosol] + Reduced glutathione [cytosol] + H2O [cytosol] → ADP [cytosol] + H+ [cytosol] + Phosphate [cytosol] + Reduced glutathione [periplasm]. Glutathione export via ABC system (cytoplasm to periplasm), no gene assigned.
- ATP [cytosol] + H2O [cytosol] + Reduced glutathione [periplasm] → ADP [cytosol] + Reduced glutathione [cytosol] + H+ [cytosol] + Phosphate [cytosol]. Reduced glutathione via ABC system (periplasm), encoded by WP_074015866.1 and WP_074015867.1 and WP_074015868.1 and WP_074016325.1.